Mannan Metabolism in Hoeflea olei JC234
Subsystem of EMBL GEMs Hoeflea olei JC234, a genome-scale metabolic model of Hoeflea olei JC234. It holds 3 reactions and 1 gene.
The model file names no subsystems; reactions are grouped by the subsystem or pathway that their identifiers have in BiGG, VMH, KEGG or MetaCyc, so a group may be only a fragment of its pathway.

1. Mannase (MANA3)
   H2O + Mannotetraose -> D-Mannose + Mannotriose (beta-1,4)  (cytosol)
   Genes: WP_083220219.1

2. Mannase (MANA2)
   H2O + Mannotriose (beta-1,4) -> D-Mannose + Mannobiose (beta-1,4)  (cytosol)
   Genes: WP_083220219.1

3. Mannase (MANA1)
   H2O + Mannobiose (beta-1,4) -> 2 D-Mannose  (cytosol)
   Genes: WP_083220219.1